One subsystem of Model Exported from COBRA Toolbox (emilpaulitz/PCM), a genome-scale metabolic model of an organism or community that the file does not name: 5 reactions and 15 genes.

- Violaxanthin <=> neoxanthin in the chloroplast. violaxanthin-neoxanthin isomerase (epoxide-opening) (EC 5.3.99.9), no gene assigned.
- neoxanthin <=> 9'-cis-Neoxanthin in the chloroplast. rxn04758 (EC 1.14.15.24), encoded by lcl_NC_050096.1_prot_XP_008650403.1_240 or lcl_NC_050097.1_prot_NP_001105865.2_1063 or lcl_NC_050099.1_prot_NP_001141074.1_5578 or lcl_NC_050104.1_prot_NP_001148085.1_4155 or lcl_NC_050104.1_prot_XP_023156751.1_4154 or lcl_NC_050105.1_prot_NP_001105907.1_3127 or lcl_NC_050105.1_prot_XP_008662348.1_3126 or lcl_NC_050105.1_prot_XP_035819132.1_3128 or lcl_NC_050105.1_prot_XP_035819133.1_3129 or lcl_NC_050105.1_prot_XP_035819134.1_3130 or lcl_NC_050105.1_prot_XP_035819135.1_3131.
- O2, oxygen + 9'-cis-Neoxanthin <=> Xanthoxin + C25-Allenic-apo-aldehyde in the chloroplast. 9'-cis-Neoxanthin:9-cis-epoxycarotenoid dioxygenase (EC 1.13.11.51), encoded by LOC100281391 or LOC100501454 or LOC103648268 or LOC732819.
- Xanthoxin [chloroplast] => Xanthoxin [cytosol]. Xanthoxin transporter, precursor for ABA production, no gene assigned.
Boundary reactions, chloroplast, leaves the system: C25-Allenic-apo-aldehyde.

Subsystem: ABA precursors